Path2Models BMID000000140905: Butanoate metabolism
Organism: Homo sapiens
26 reactions and 51 genes.
The model assigns no subsystems; reactions are grouped by the KEGG pathway of their KEGG reaction, so a group may be only a fragment of its pathway. Arrows are two-way because the pipeline did not curate directions.

1. L-glutamate 1-carboxy-lyase (4-aminobutanoate-forming), EC 4.1.1.15, 4.1.1.19
   H(+) + L-glutamate ⇌ CO(2) + 4-aminobutanoate  (intracellular)
   Genes: GAD1 or GAD2 or MetaCyc_HS06208_MONOMER or MetaCyc_HS05215_MONOMER or MetaCyc_HS13905_MONOMER

2. 4-aminobutanoate:2-oxoglutarate aminotransferase, EC 2.6.1.19
   4-oxobutanoate + L-glutamate ⇌ 4-aminobutanoate + 2-oxoglutarate  (intracellular)
   Genes: ABAT or MetaCyc_HS02477_MONOMER

3. 4-aminobutyrate transaminase (pyruvate dependent), EC 2.6.1.-, 2.6.1.96
   4-oxobutanoate + L-alanine zwitterion ⇌ 4-aminobutanoate + pyruvate  (intracellular)
   Genes: ABAT

4. Acetyl-CoA:formate C-acetyltransferase, EC 1.97.1.4, 2.3.1.54
   CoA + pyruvate ⇌ acetyl-CoA(4-) + formate  (intracellular)
   Genes: DLAT or DLD or PDHA1 or PDHA2 or PDHB or PDHX

5. Acetyl-CoA:acetyl-CoA C-acetyltransferase, EC 2.3.1.16, 2.3.1.9
   CoA + acetoacetyl-CoA(4-) ⇌ 2 acetyl-CoA(4-)  (intracellular)
   Genes: ACAT1 or ACAT2

6. acetyl-CoA:acetoacetyl-CoA C-acetyltransferase (thioester-hydrolysing, carboxymethyl-forming), EC 2.3.3.10, 4.1.3.5
   H(+) + CoA + (3S)-3-hydroxy-3-methylglutaryl-CoA(5-) ⇌ acetoacetyl-CoA(4-) + H2O + acetyl-CoA(4-)  (intracellular)
   Genes: HMGCS1 or HMGCS2

7. (S)-3-Hydroxybutanoyl-CoA:NAD+ oxidoreductase, EC 1.1.1.157, 1.1.1.211, 1.1.1.35
   H(+) + NADH(2-) + acetoacetyl-CoA(4-) ⇌ (S)-3-hydroxybutanoyl-CoA(4-) + NAD(+)  (intracellular)
   Genes: EHHADH or HADH

8. (S)-3-Hydroxybutanoyl-CoA hydro-lyase, EC 4.2.1.-, 4.2.1.116, 4.2.1.17, 4.2.1.55
   H2O + crotonoyl-CoA(4-) ⇌ (S)-3-hydroxybutanoyl-CoA(4-)  (intracellular)
   Genes: ECHS1 or EHHADH or HADHA

9. (S)-3-Hydroxybutanoyl-CoA:NADP+ oxidoreductase, EC 1.1.1.157, 1.1.1.35
   H(+) + acetoacetyl-CoA(4-) + NADPH ⇌ (S)-3-hydroxybutanoyl-CoA(4-) + NADP(+)  (intracellular)
   Genes: EHHADH or HADH

10. Succinate-semialdehyde:NADP+ oxidoreductase, EC 1.2.1.16, 1.2.1.79
   2 H(+) + succinate(2-) + NADPH ⇌ 4-oxobutanoate + H2O + NADP(+)  (intracellular)
   Genes: ALDH5A1 or MetaCyc_HS03550_MONOMER

11. R03545, EC 1.1.1.-
   H(+) + butanal + NADPH ⇌ butan-1-ol + NADP(+)  (intracellular)

12. R03544, EC 1.1.1.-
   H(+) + NADH(2-) + butanal ⇌ butan-1-ol + NAD(+)  (intracellular)

13. (R)-3-Hydroxybutanoate:NAD+ oxidoreductase, EC 1.1.1.30
   (R)-3-hydroxybutanoate + NAD(+) ⇌ H(+) + NADH(2-) + acetoacetate  (intracellular)
   Genes: BDH2 or BDH1 or MetaCyc_HS08987_MONOMER or MetaCyc_HS08579_MONOMER

14. (S)-3-hydroxy-3-methylglutaryl-CoA acetoacetate-lyase (acetyl-CoA-forming), EC 4.1.3.4
   acetoacetate + acetyl-CoA(4-) ⇌ (3S)-3-hydroxy-3-methylglutaryl-CoA(5-)  (intracellular)
   Genes: HMGCL or MetaCyc_HS07328_MONOMER or MetaCyc_HS04116_MONOMER

15. succinyl-CoA:acetoacetate CoA-transferase, EC 2.8.3.5
   acetoacetate + succinyl-CoA(5-) ⇌ acetoacetyl-CoA(4-) + succinate(2-)  (intracellular)
   Genes: OXCT1 or OXCT2

16. Acetoacetate:CoA ligase (AMP-forming), EC 6.2.1.16
   diphosphate(3-) + acetoacetyl-CoA(4-) + AMP ⇌ CoA + acetoacetate + ATP  (intracellular)
   Genes: AACS

17. Succinate:ubiquinone oxidoreductase, EC 1.3.5.1
   succinate(2-) + Ubiquinone ⇌ Ubiquinol + fumarate(2-)  (intracellular)
   Genes: SDHA or SDHB or SDHC or SDHD

18. Succinate-semialdehyde:NAD+ oxidoreductase, EC 1.2.1.16, 1.2.1.24
   2 H(+) + NADH(2-) + succinate(2-) ⇌ 4-oxobutanoate + H2O + NAD(+)  (intracellular)
   Genes: ALDH5A1 or MetaCyc_HS03550_MONOMER

19. Butanoyl-CoA:(acceptor) 2,3-oxidoreductase, EC 1.3.1.44, 1.3.8.1, 1.3.99.2
   H(+) + NADH(2-) + crotonoyl-CoA(4-) ⇌ butanoyl-CoA + NAD(+)  (intracellular)
   Genes: ACADS or ACADM or ACADSB or ACOX1 or ACOX3

20. Butanoyl-CoA:oxygen 2-oxidoreductase, EC 1.3.3.6, 1.3.8.1, 1.3.8.7, 1.3.99.-, 1.3.99.2, 1.3.99.3
   H(+) + crotonoyl-CoA(4-) + FADH2 ⇌ H(+) + butanoyl-CoA + FAD  (intracellular)
   Genes: ACADSB or ACADS or ACADM or ACOX1 or ACOX3

21. Butanoate:CoA ligase (AMP-forming), EC 6.2.1.2, 6.2.1.30
   diphosphate(3-) + AMP + butanoyl-CoA ⇌ CoA + ATP + butyrate  (intracellular)
   Genes: ACSM1 or ACSM2A or ACSM4 or ACSM2B or ACSM5 or ACSM3

22. Butanoyl-CoA:acetate CoA-transferase, EC 2.8.3.8
   acetyl-CoA(4-) + butyrate ⇌ butanoyl-CoA + acetate  (intracellular)
   Genes: ACSM1 or ACSM2A or ACSM4 or ACSM2B or ACSM5 or ACSM3

23. pyruvate:ferredoxin 2-oxidoreductase (CoA-acetylating), EC 1.2.7.-, 1.2.7.1
   H(+) + CO(2) + reduced ferredoxin + acetyl-CoA(4-) ⇌ CoA + oxidized ferredoxin + pyruvate  (intracellular)
   Genes: DLAT or DLD or PDHA1 or PDHA2 or PDHB or PDHX

24. 2-Hydroxyglutarate:(acceptor) 2-oxidoreductase, EC 1.1.99.2
   H(+) + 2-hydroxyglutarate(2-) + FAD ⇌ H(+) + 2-oxoglutarate + FADH2  (intracellular)
   Genes: L2HGDH

25. Glutaconyl-1-CoA carboxy-lyase, EC 1.3.8.6, 4.1.1.70
   H(+) + trans-glutaconyl-CoA ⇌ CO(2) + crotonoyl-CoA(4-)  (intracellular)
   Genes: MetaCyc_HS02769_MONOMER

26. (3R)-3-Hydroxybutanoyl-CoA hydro-lyase, EC 1.1.1.36, 4.2.1.55
   H2O + crotonoyl-CoA(4-) ⇌ (R)-3-hydroxybutanoyl-CoA(4-)  (intracellular)
   Genes: MetaCyc_HS05132_MONOMER